filtered-Reactions.tbl (DriesClose/Validation-PaRMMoSaHN): kojibiose degradation
Organism: an organism or community that the file does not name
4 reactions and 3 genes.

- Phosphate + 2-alpha-D-Glucosyl-D-glucose -> D-Glucose + beta-D-Glucose 1-phosphate in the cytosol. 2-alpha-D-glucosyl-D-glucose:phosphate beta-D-glucosyltransferase (EC 2.4.1.230), encoded by MAHDIM_02780 or MAHDIM_09445.
- beta-D-Glucose 1-phosphate <-> beta-D-Glucose 6-phosphate in the cytosol. beta-D-Glucose 1-phosphate 1,6-phosphomutase (EC 5.4.2.6), encoded by MAHDIM_02785.
- Phosphate + 2-alpha-D-Glucosyl-D-glucose -> beta-D-Glucose + beta-D-Glucose 1-phosphate in the cytosol. 2-alpha-D-glucosyl-D-glucose:phosphate beta-D-glucosyltransferase (EC 2.4.1.230), encoded by MAHDIM_02780 or MAHDIM_09445.
- Phosphate + 2-alpha-D-Glucosyl-D-glucose -> beta-D-Glucose 1-phosphate + ALPHA-D-GLUCOSE in the cytosol. 2-alpha-D-glucosyl-D-glucose:phosphate beta-D-glucosyltransferase (EC 2.4.1.230), encoded by MAHDIM_02780 or MAHDIM_09445.

Genes: MAHDIM_02785, MAHDIM_02780, MAHDIM_09445